L-isoleucine biosynthesis I (from threonine) in an organism or community that the file does not name
Subsystem of GCF_000154205.1_ASM15420v1_genomic (zimmmermann-kogadeeva-group/GEMsembler), a genome-scale metabolic model of an organism or community that the file does not name. It holds 16 reactions and 4 genes.

- L-Serine → Pyruvate + NH3 in the cytosol. L-serine ammonia-lyase (EC 4.3.1.17, 4.2.1.13), encoded by NZ_DS362249.1_330574_331764.
- 2 Pyruvate + H+ → CO2 + ALCTT in the cytosol. pyruvate:pyruvate acetaldehydetransferase (decarboxylating) (EC 2.2.1.6, 4.1.3.18), encoded by NZ_DS362242.1_140139_138433.
- ALCTT + TPP ⇌ Pyruvate + 2-Hydroxyethyl-ThPP in the cytosol. 2-Acetolactate pyruvate-lyase (carboxylating) (EC 2.2.1.6, 4.1.3.18), encoded by NZ_DS362242.1_140139_138433.
- Pyruvate + H+ + TPP → CO2 + 2-Hydroxyethyl-ThPP in the cytosol. pyruvate:thiamin diphosphate acetaldehydetransferase (decarboxylating) (EC 2.2.1.6, 4.1.3.18), encoded by NZ_DS362242.1_140139_138433.
- 2-Hydroxyethyl-ThPP + 2-Oxobutyrate ⇌ TPP + 2-Aceto-2-hydroxybutanoate in the cytosol. (S)-2-Aceto-2-hydroxybutanoate pyruvate-lyase (carboxylating) (EC 2.2.1.6, 4.1.3.18), encoded by NZ_DS362242.1_140139_138433.
- TPP + (2S)-2-hydroxy-2-methyl-3-oxobutanoate ⇌ Pyruvate + 2-Hydroxyethyl-ThPP in the cytosol. (S)-2-Acetolactate pyruvate-lyase (carboxylating) (EC 2.2.1.6, 4.1.3.18), encoded by NZ_DS362242.1_140139_138433.
- Pyruvate + H+ + 2-Oxobutyrate → CO2 + 2-Aceto-2-hydroxybutanoate in the cytosol. pyruvate:2-oxobutanoate acetaldehydetransferase (decarboxylating) (EC 2.2.1.6, 4.1.3.18), encoded by NZ_DS362242.1_140139_138433.
- H+ + NADPH + 2-Aceto-2-hydroxybutanoate ⇌ NADP + 2,3-Dihydroxy-3-methylvalerate in the cytosol. ketol-acid reductoisomerase (2-Acetolactate) (EC 1.1.1.383), no gene assigned.
- 2,3-Dihydroxy-3-methylvalerate → H2O + 3MOP in the cytosol. (R)-2,3-Dihydroxy-3-methylpentanoate hydro-lyase (EC 4.2.1.9), encoded by NZ_DS362242.1_142060_140282.
- 2-Oxoglutarate + L-Isoleucine ⇌ L-Glutamate + 3MOP in the cytosol. L-Isoleucine:2-oxoglutarate aminotransferase (EC 2.6.1.6, 2.6.1.42), encoded by NZ_DS362247.1_129884_130891.
- 2-Oxoglutarate + L-Leucine ⇌ L-Glutamate + 4MOP in the cytosol. L-Leucine:2-oxoglutarate aminotransferase (EC 2.6.1.6, 2.6.1.42), encoded by NZ_DS362247.1_129884_130891.
- 2-Oxoglutarate + L-Valine ⇌ L-Glutamate + 3-Methyl-2-oxobutanoate in the cytosol. L-Valine:2-oxoglutarate aminotransferase (EC 2.6.1.6, 2.6.1.42), encoded by NZ_DS362247.1_129884_130891.
- 2,3-Dihydroxy-3-methylvalerate → H2O + (R)-2-Oxo-3-methylpentanoate in the cytosol. dihydroxy-acid dehydratase (2,3-dihydroxy-3-methylpentanoate) (EC 4.2.1.9), encoded by NZ_DS362242.1_142060_140282.
- 2 Pyruvate + H+ → CO2 + (2S)-2-hydroxy-2-methyl-3-oxobutanoate in the cytosol. pyruvate:pyruvate acetaldehydetransferase (decarboxylating) (EC 2.2.1.6, 4.1.3.18), encoded by NZ_DS362242.1_140139_138433.
- 2,3-Dihydroxy-isovalerate → H2O + 3-Methyl-2-oxobutanoate in the cytosol. 2,3-Dihydroxy-3-methylbutanoate hydro-lyase (EC 4.2.1.9), encoded by NZ_DS362242.1_142060_140282.
- (2R)-2,3-dihydroxy-3-methylbutanoate → H2O + 3-Methyl-2-oxobutanoate in the cytosol. (R)-2,3-Dihydroxy-3-methylbutanoate hydro-lyase (EC 4.2.1.9), encoded by NZ_DS362242.1_142060_140282.

Genes: NZ_DS362242.1_140139_138433, NZ_DS362249.1_330574_331764, NZ_DS362247.1_129884_130891, NZ_DS362242.1_142060_140282